Pseudomonas_E_iridis_S35_bc30_testmultiplegenomes (TheMEMOLab/SalmonMicrobialGenomeAtlas_SMGA): Valine, leucine and isoleucine degradation
Organism: an organism or community that the file does not name
19 reactions and 22 genes.
The model file names no subsystems; reactions are grouped by the subsystem or pathway that their identifiers have in BiGG, VMH, KEGG or MetaCyc, so a group may be only a fragment of its pathway.

reaction | equation | compartment | EC | gene rule | PMID
acetyl CoA propanoyl CoA 2 C acetyltransferase | Acetyl-CoA + Propanoyl-CoA <-> CoA + 2-Methyl-3-acetoacetyl-CoA | cytosol | 2.3.1.16, 2.3.1.9 | Pseudomonas_E_iridis_S35_bc30__testmultiplegenomes.RAST.CDS.3740 or Pseudomonas_E_iridis_S35_bc30__testmultiplegenomes.RAST.CDS.4832 or Pseudomonas_E_iridis_S35_bc30__testmultiplegenomes.RAST.CDS.1450 or Pseudomonas_E_iridis_S35_bc30__testmultiplegenomes.RAST.CDS.1656 or Pseudomonas_E_iridis_S35_bc30__testmultiplegenomes.RAST.CDS.1718 | -
2S 3S 3 hydroxy 2 methylbutanoyl CoA NAD plus oxidoreductase | NAD+ + (S)-3-Hydroxy-2-methylbutyryl-CoA <-> H+ + NADH + 2-Methyl-3-acetoacetyl-CoA | cytosol | 1.1.1.178, 1.1.1.35 | Pseudomonas_E_iridis_S35_bc30__testmultiplegenomes.RAST.CDS.5256 or Pseudomonas_E_iridis_S35_bc30__testmultiplegenomes.RAST.CDS.3739 or Pseudomonas_E_iridis_S35_bc30__testmultiplegenomes.RAST.CDS.1655 | -
L leucine NAD plus oxidoreductase deaminating | H2O + NAD+ + L-Leucine <-> H+ + Ammonium + NADH + 4-Methyl-2-oxopentanoate | cytosol | 1.4.1.9 | Pseudomonas_E_iridis_S35_bc30__testmultiplegenomes.RAST.CDS.4588 | -
L Leucine 2 oxoglutarate aminotransferase | 2-Oxoglutarate + L-Leucine <-> L-Glutamate + 4-Methyl-2-oxopentanoate | cytosol | 2.6.1.42, 2.6.1.6, 2.6.1.67 | Pseudomonas_E_iridis_S35_bc30__testmultiplegenomes.RAST.CDS.3187 | -
R07601 | H+ + Thiamine diphosphate + 4-Methyl-2-oxopentanoate -> CO2 + 3-Methyl-1-hydroxybutyl-TPP | cytosol | 1.2.4.4 | Pseudomonas_E_iridis_S35_bc30__testmultiplegenomes.RAST.CDS.3184 and Pseudomonas_E_iridis_S35_bc30__testmultiplegenomes.RAST.CDS.3183 | -
L Valine 2 oxoglutarate aminotransferase | 2-Oxoglutarate + L-Valine <-> L-Glutamate + 3-Methyl-2-oxobutanoate | cytosol | 2.6.1.42, 2.6.1.6 | Pseudomonas_E_iridis_S35_bc30__testmultiplegenomes.RAST.CDS.3187 | -
L Valine NAD plus oxidoreductasedeaminating | H2O + NAD+ + L-Valine <-> H+ + Ammonium + NADH + 3-Methyl-2-oxobutanoate | cytosol | 1.4.1.-, 1.4.1.23, 1.4.1.9 | Pseudomonas_E_iridis_S35_bc30__testmultiplegenomes.RAST.CDS.4588 | -
R07599 | H+ + Thiamine diphosphate + 3-Methyl-2-oxobutanoate -> CO2 + 2m1hptpp | cytosol | 1.2.4.4 | Pseudomonas_E_iridis_S35_bc30__testmultiplegenomes.RAST.CDS.3184 and Pseudomonas_E_iridis_S35_bc30__testmultiplegenomes.RAST.CDS.3183 | -
R07600 | Lipoamide + 2m1hptpp <-> Thiamine diphosphate + S-(2-Methylpropanoyl)-dihydrolipoamide | cytosol | 1.2.4.4 | Pseudomonas_E_iridis_S35_bc30__testmultiplegenomes.RAST.CDS.3183 and Pseudomonas_E_iridis_S35_bc30__testmultiplegenomes.RAST.CDS.3184 | -
2 methylpropanoyl CoA enzyme N6 dihydrolipoyllysine S 2 methylpropanoyltransferase | Dihydrolipoamide + Isobutyryl-CoA <-> CoA + S-(2-Methylpropanoyl)-dihydrolipoamide | cytosol | 2.3.1.168 | Pseudomonas_E_iridis_S35_bc30__testmultiplegenomes.RAST.CDS.3185 | -
R07603 | H+ + Thiamine diphosphate + (S)-3-Methyl-2-oxopentanoate -> CO2 + 2m1hbtpp | cytosol | 1.2.4.4 | Pseudomonas_E_iridis_S35_bc30__testmultiplegenomes.RAST.CDS.3184 and Pseudomonas_E_iridis_S35_bc30__testmultiplegenomes.RAST.CDS.3183 | -
L Isoleucine 2 oxoglutarate aminotransferase | 2-Oxoglutarate + L-Isoleucine <-> L-Glutamate + (S)-3-Methyl-2-oxopentanoate | cytosol | 2.6.1.42 | Pseudomonas_E_iridis_S35_bc30__testmultiplegenomes.RAST.CDS.3187 | -
S 3 Hydroxy 3 methylglutaryl CoA hydro lyase trans 3 methylglutaconyl CoA forming | Hydroxymethylglutaryl CoA <-> H2O + 3-Methylglutaconyl-CoA | cytosol | 4.2.1.18 | Pseudomonas_E_iridis_S35_bc30__testmultiplegenomes.RAST.CDS.1910 | -
3 methylbutanoyl CoA acceptor 2 3 oxidoreductase | FADH2 + 3-Methylbut-2-enoyl-CoA -> H+ + FAD + Isovaleryl-CoA | cytosol | 1.3.8.4, 1.3.99.10, 1.3.99.3 | Pseudomonas_E_iridis_S35_bc30__testmultiplegenomes.RAST.CDS.1912 | -
3 Methylcrotonoyl CoA carbon dioxide ligase ADP forming | ATP + Bicarbonate + 3-Methylbut-2-enoyl-CoA -> H+ + ADP + Phosphate + 3-Methylglutaconyl-CoA | cytosol | 6.4.1.4 | Pseudomonas_E_iridis_S35_bc30__testmultiplegenomes.RAST.CDS.1909 or Pseudomonas_E_iridis_S35_bc30__testmultiplegenomes.RAST.CDS.1911 | -
L Alanine 3 oxopropanoate aminotransferase | L-Alanine + 2-Methyl-3-oxopropanoate <-> Pyruvate + 3aib_L | cytosol | 2.6.1.18 | Pseudomonas_E_iridis_S35_bc30__testmultiplegenomes.RAST.CDS.71 or Pseudomonas_E_iridis_S35_bc30__testmultiplegenomes.RAST.CDS.4804 | -
2S 3S 3 Hydroxy 2 methylbutanoyl CoA hydro liase | (S)-3-Hydroxy-2-methylbutyryl-CoA <-> H2O + Trans-2-Methylbut-2-enoyl-CoA | cytosol | 4.2.1.17 | Pseudomonas_E_iridis_S35_bc30__testmultiplegenomes.RAST.CDS.1057 or Pseudomonas_E_iridis_S35_bc30__testmultiplegenomes.RAST.CDS.5256 or Pseudomonas_E_iridis_S35_bc30__testmultiplegenomes.RAST.CDS.3739 or Pseudomonas_E_iridis_S35_bc30__testmultiplegenomes.RAST.CDS.1655 | -
S 3 Hydroxyisobutyryl CoA hydro lyase | H2O + 2-Methylprop-2-enoyl-CoA <-> (S)-3-Hydroxyisobutyryl-CoA | cytosol | 4.2.1.17 | Pseudomonas_E_iridis_S35_bc30__testmultiplegenomes.RAST.CDS.5256 or Pseudomonas_E_iridis_S35_bc30__testmultiplegenomes.RAST.CDS.1655 or Pseudomonas_E_iridis_S35_bc30__testmultiplegenomes.RAST.CDS.3739 or Pseudomonas_E_iridis_S35_bc30__testmultiplegenomes.RAST.CDS.1057 | -
S 3 Hydroxyisobutyryl CoA hydrolase | H2O + (S)-3-Hydroxyisobutyryl-CoA -> H+ + CoA + 3-Hydroxy-2-methylpropanoate | cytosol | 3.1.2.4 | Pseudomonas_E_iridis_S35_bc30__testmultiplegenomes.RAST.CDS.2564 or Pseudomonas_E_iridis_S35_bc30__testmultiplegenomes.RAST.CDS.4159 | -